AGORA2 Salmonella enterica subsp enterica serovar Enteritidis str 648900 1 16: Butanoate metabolism
Organism: Salmonella enterica subsp enterica serovar Enteritidis str 648900 1 16
12 reactions and 12 genes.

- (S)-3-hydroxybutanoyl-CoA(4-) <=> (R)-3-hydroxybutanoyl-CoA(4-) in the cytosol. (S)-3-Hydroxybutanoyl-coa[c] 3-epimerase (EC 5.1.2.3), encoded by (SEEE0116_RS34330 or SEEE0116_RS29300) or (SEEE0116_RS34330 or SEEE0116_RS29300).
- (R)-3-hydroxybutyrate + NAD+ <=> Acetoacetate + H+ + NADH in the cytosol. (R)-3-Hydroxybutanoate:NAD+ oxidoreductase (EC 1.1.1.30), encoded by SEEE0116_RS32100.
- Acetoacetate <=> 3-Butynoate + H2O in the cytosol. Acetoacetate hydro-lyase, encoded by WP_000157764.1.
- Acetoacetyl-CoA + Acetate <=> Acetoacetate + Acetyl-CoA in the cytosol. Acetyl-CoA:acetoacetyl-CoA transferase, reversible (EC 2.8.3.8), encoded by SEEE0116_RS39360 and SEEE0116_RS39360.
- 4-Hydroxybutanoate + Acetyl-CoA <=> 4-Hydroxybutyryl-CoA + Acetate in the cytosol. acetyl-CoA: 4-hydroxybutanoate CoA transferase (EC 2.8.3.-), encoded by SEEE0116_RS45660.
- Acetate + Butanoyl-CoA <=> Acetyl-CoA + Butyrate in the cytosol. Acetyl-CoA:butyrate-CoA transferase, reversible (EC 2.8.3.8), encoded by SEEE0116_RS39360 and SEEE0116_RS39360.
- Glutaconoyl-CoA <=> crotonoyl-CoA(4-) + CO2 in the cytosol. Glutaconyl-1-CoA carboxy-lyase, encoded by WP_001180860.1.
- crotonoyl-CoA(4-) + H+ + NADH <=> Butanoyl-CoA + NAD+ in the cytosol. acyl-CoA dehydrogenase (butanoyl-CoA) (EC 1.3.8.1), encoded by SEEE0116_RS30655.
- FAD + glutaryl-CoA(5-) + H+ => crotonoyl-CoA(4-) + CO2 + FADH2 in the cytosol. glutaryl-CoA dehydrogenase (EC 1.3.8.6), no gene assigned.
- Hydroxymethylglutaryl-CoA => Acetoacetate + Acetyl-CoA in the cytosol. Hydroxymethylglutaryl-CoA lyase (EC 4.1.3.4), encoded by SEEE0116_RS45670.
- H2O + NAD+ + Succinic semialdehyde <=> 2 H+ + NADH + Succinate in the cytosol. succinate-semialdehyde dehydrogenase (NAD), reversible (EC 1.2.1.16, 1.2.1.24), encoded by SEEE0116_RS36925 or SEEE0116_RS25070.
- H2O + NADP+ + Succinic semialdehyde <=> 2 H+ + NADPH + Succinate in the cytosol. succinate-semialdehyde dehydrogenase (NADP), reversible (EC 1.2.1.16), encoded by SEEE0116_RS32720.

Genes: SEEE0116_RS34330, SEEE0116_RS29300, WP_000157764.1, SEEE0116_RS39360, SEEE0116_RS45660, SEEE0116_RS30655, SEEE0116_RS32100, WP_001180860.1, SEEE0116_RS45670, SEEE0116_RS36925, SEEE0116_RS25070, SEEE0116_RS32720